One subsystem of Carnobacterium_maltaromaticum_A42_bc86_testmultiplegenomes (TheMEMOLab/SalmonMicrobialGenomeAtlas_SMGA), a genome-scale metabolic model of Carnobacterium maltaromaticum: 65 reactions and 65 genes.

reaction | equation | compartment | EC | gene rule | PMID
N-Acetyl-D-glucosamine(anhydrous)N-Acetylmuramyl-tripeptide amidase | N-Acetyl-D-glucosamine(anhydrous)N-Acetylmuramyl-tripeptide + H2O => L-alanine-D-glutamate-meso-2,6-diaminoheptanedioate + N-Acetyl-D-glucosamine(anhydrous)N-Acetylmuramic acid | cytosol | - | Carnobacterium_maltaromaticum_A42_bc86__testmultiplegenomes.RAST.CDS.3812 or Carnobacterium_maltaromaticum_A42_bc86__testmultiplegenomes.RAST.CDS.3396 or Carnobacterium_maltaromaticum_A42_bc86__testmultiplegenomes.RAST.CDS.3988 or Carnobacterium_maltaromaticum_A42_bc86__testmultiplegenomes.RAST.CDS.2278 or Carnobacterium_maltaromaticum_A42_bc86__testmultiplegenomes.RAST.CDS.1115 or Carnobacterium_maltaromaticum_A42_bc86__testmultiplegenomes.RAST.CDS.877 | -
anhydrous-N-Acetylmuramyl-tripeptide amidase | 1,6-anhydrous-N-Acetylmuramyl-tripeptide + H2O => L-alanine-D-glutamate-meso-2,6-diaminoheptanedioate + 1,6-anhydrous-N-Acetylmuramate | cytosol | - | Carnobacterium_maltaromaticum_A42_bc86__testmultiplegenomes.RAST.CDS.3988 or Carnobacterium_maltaromaticum_A42_bc86__testmultiplegenomes.RAST.CDS.3396 or Carnobacterium_maltaromaticum_A42_bc86__testmultiplegenomes.RAST.CDS.3812 or Carnobacterium_maltaromaticum_A42_bc86__testmultiplegenomes.RAST.CDS.877 or Carnobacterium_maltaromaticum_A42_bc86__testmultiplegenomes.RAST.CDS.1115 or Carnobacterium_maltaromaticum_A42_bc86__testmultiplegenomes.RAST.CDS.2278 | -
1,6-anhydrous-N-Acetylmuramate kinase | 1,6-anhydrous-N-Acetylmuramate + ATP + H2O => N-acetylmuramate 6-phosphate + ADP + H+ | cytosol | - | Carnobacterium_maltaromaticum_A42_bc86__testmultiplegenomes.RAST.CDS.865 or Carnobacterium_maltaromaticum_A42_bc86__testmultiplegenomes.RAST.CDS.864 | -
N-acetylmuramate 6-phosphate hydrolase | N-acetylmuramate 6-phosphate + H2O => N-acetyl-D-glucosamine 6-phosphate(2-) + D-lactate | cytosol | 4.2.1.126 | Carnobacterium_maltaromaticum_A42_bc86__testmultiplegenomes.RAST.CDS.854 or Carnobacterium_maltaromaticum_A42_bc86__testmultiplegenomes.RAST.CDS.918 or Carnobacterium_maltaromaticum_A42_bc86__testmultiplegenomes.RAST.CDS.853 | -
anhydrous-N-Acetylmuramyl-tetrapeptide amidase | 1,6-anhydrous-N-Acetylmuramyl-tetrapeptide + H2O => L-alanine-D-glutamate-meso-2,6-diaminoheptanedioate-D-alanine + 1,6-anhydrous-N-Acetylmuramate | cytosol | - | Carnobacterium_maltaromaticum_A42_bc86__testmultiplegenomes.RAST.CDS.2278 or Carnobacterium_maltaromaticum_A42_bc86__testmultiplegenomes.RAST.CDS.877 or Carnobacterium_maltaromaticum_A42_bc86__testmultiplegenomes.RAST.CDS.1115 or Carnobacterium_maltaromaticum_A42_bc86__testmultiplegenomes.RAST.CDS.3812 or Carnobacterium_maltaromaticum_A42_bc86__testmultiplegenomes.RAST.CDS.3988 or Carnobacterium_maltaromaticum_A42_bc86__testmultiplegenomes.RAST.CDS.3396 | -
CDP-glycerol polyglycerophosphate glycerophosphotransferase | N-Acetyl-beta-D-mannosaminyl-1,4-N-acetyl-D- glucosaminyldiphosphoundecaprenol + 45 CDPglycerol <=> 45 CMP + 45 H+ + Prenol-45n teichoic acid | cytosol | - | Carnobacterium_maltaromaticum_A42_bc86__testmultiplegenomes.RAST.CDS.1010 | -
D-alanine-polyphosphoribitol ligase | 45 D-alanine + 45 ATP + Prenol-45n teichoic acid => 45 AMP + 45 H2O + 45 Diphosphate + Prenol-45n teichoic acid-alanine substituted | cytosol | - | Carnobacterium_maltaromaticum_A42_bc86__testmultiplegenomes.RAST.CDS.2779 and (Carnobacterium_maltaromaticum_A42_bc86__testmultiplegenomes.RAST.CDS.2775 or Carnobacterium_maltaromaticum_A42_bc86__testmultiplegenomes.RAST.CDS.2776 or Carnobacterium_maltaromaticum_A42_bc86__testmultiplegenomes.RAST.CDS.2777) and Carnobacterium_maltaromaticum_A42_bc86__testmultiplegenomes.RAST.CDS.2780 | -
Polyglycerol-phosphate alpha-glucosyltransferase | Prenol-45n teichoic acid + 45 UDPglucose <=> 45 H+ + Prenol-45n teichoic acid-glucose substituted + 45 UDP | cytosol | - | Carnobacterium_maltaromaticum_A42_bc86__testmultiplegenomes.RAST.CDS.22 or Carnobacterium_maltaromaticum_A42_bc86__testmultiplegenomes.RAST.CDS.21 or Carnobacterium_maltaromaticum_A42_bc86__testmultiplegenomes.RAST.CDS.20 | -
Ethanolamine ammonia-lyase | Ethanolamine => Acetaldehyde + Ammonium | cytosol | 4.3.1.7 | Carnobacterium_maltaromaticum_A42_bc86__testmultiplegenomes.RAST.CDS.584 or (Carnobacterium_maltaromaticum_A42_bc86__testmultiplegenomes.RAST.CDS.582 or Carnobacterium_maltaromaticum_A42_bc86__testmultiplegenomes.RAST.CDS.583) or (Carnobacterium_maltaromaticum_A42_bc86__testmultiplegenomes.RAST.CDS.581 or Carnobacterium_maltaromaticum_A42_bc86__testmultiplegenomes.RAST.CDS.580) | -
glucosamine-1-phosphate N-acetyltransferase | Acetyl-CoA + D-Glucosamine 1-phosphate => N-Acetyl-D-glucosamine 1-phosphate + CoA + H+ | cytosol | 2.3.1.157, 2.3.1.4 | (Carnobacterium_maltaromaticum_A42_bc86__testmultiplegenomes.RAST.CDS.608 or Carnobacterium_maltaromaticum_A42_bc86__testmultiplegenomes.RAST.CDS.607) and (Carnobacterium_maltaromaticum_A42_bc86__testmultiplegenomes.RAST.CDS.607 or Carnobacterium_maltaromaticum_A42_bc86__testmultiplegenomes.RAST.CDS.608) | -
glutamine synthetase (uaaAgld) | ATP + Ammonium + Undecaprenyl-diphospho-N-acetylmuramoyl-(N-acetylglucosamine)-L-alanyl-D-glutamyl-L-lysyl-D-alanyl-D-alanine => ADP + H+ + phosphate + Undecaprenyl-diphospho-N-acetylmuramoyl-(N-acetylglucosamine)-L-alanyl-D-glutaminyl-L-lysyl-D-alanyl-D-alanine | cytosol | 6.3.1.2 | Carnobacterium_maltaromaticum_A42_bc86__testmultiplegenomes.RAST.CDS.2576 or Carnobacterium_maltaromaticum_A42_bc86__testmultiplegenomes.RAST.CDS.2577 | -
murein D,D-carboxypeptidase (murein5px4p) (periplasm) | H2O + two disacharide linked murein units, pentapeptide crosslinked tetrapeptide (A2pm->D-ala) (middle of chain) <=> D-alanine + two disacharide linked murein units, tetrapeptide corsslinked tetrapeptide (A2pm->D-ala) (middle of chain) | cytosol | - | Carnobacterium_maltaromaticum_A42_bc86__testmultiplegenomes.RAST.CDS.271 or Carnobacterium_maltaromaticum_A42_bc86__testmultiplegenomes.RAST.CDS.1031 or Carnobacterium_maltaromaticum_A42_bc86__testmultiplegenomes.RAST.CDS.1032 or Carnobacterium_maltaromaticum_A42_bc86__testmultiplegenomes.RAST.CDS.30 or Carnobacterium_maltaromaticum_A42_bc86__testmultiplegenomes.RAST.CDS.1113 or Carnobacterium_maltaromaticum_A42_bc86__testmultiplegenomes.RAST.CDS.1033 | -
murein D,D-carboxypeptidase (murein5p4p) (periplasm) | H2O + two linked disacharide pentapeptide and tetrapeptide murein units (uncrosslinked, middle of chain) <=> D-alanine + two linked disacharide tetrapeptide murein units (uncrosslinked, middle of chain) | cytosol | - | Carnobacterium_maltaromaticum_A42_bc86__testmultiplegenomes.RAST.CDS.1033 or Carnobacterium_maltaromaticum_A42_bc86__testmultiplegenomes.RAST.CDS.1113 or Carnobacterium_maltaromaticum_A42_bc86__testmultiplegenomes.RAST.CDS.30 or Carnobacterium_maltaromaticum_A42_bc86__testmultiplegenomes.RAST.CDS.1032 or Carnobacterium_maltaromaticum_A42_bc86__testmultiplegenomes.RAST.CDS.1031 or Carnobacterium_maltaromaticum_A42_bc86__testmultiplegenomes.RAST.CDS.271 | -
Myristoyl-lipoteichoic acid synthesis n=24 unlinked D-alanine substituted | 24 D-alanine + 24 ATP + Myristoyllipoteichoic acid (n=24), linked, unsubstituted => 24 AMP + 24 H2O + Myristoyllipoteichoic acid (n=24), linked, D-alanine substituted + 24 Diphosphate | cytosol | - | Carnobacterium_maltaromaticum_A42_bc86__testmultiplegenomes.RAST.CDS.2777 or Carnobacterium_maltaromaticum_A42_bc86__testmultiplegenomes.RAST.CDS.2775 or Carnobacterium_maltaromaticum_A42_bc86__testmultiplegenomes.RAST.CDS.2776 | -
Palmitoyl-lipoteichoic acid synthesis n=24 unlinked D-alanine substituted | 24 D-alanine + 24 ATP + Palmitoyllipoteichoic acid (n=24), linked, unsubstituted => 24 AMP + 24 H2O + Palmitoyllipoteichoic acid (n=24), linked, D-alanine substituted + 24 Diphosphate | cytosol | - | Carnobacterium_maltaromaticum_A42_bc86__testmultiplegenomes.RAST.CDS.2777 or Carnobacterium_maltaromaticum_A42_bc86__testmultiplegenomes.RAST.CDS.2775 or Carnobacterium_maltaromaticum_A42_bc86__testmultiplegenomes.RAST.CDS.2776 | -
Stearoyl-lipoteichoic acid synthesis n=24 unlinked D-alanine substituted | 24 D-alanine + 24 ATP + Stearoyllipoteichoic acid (n=24), linked, unsubstituted => 24 AMP + 24 H2O + 24 Diphosphate + Stearoyllipoteichoic acid (n=24), linked, D-alanine substituted | cytosol | - | Carnobacterium_maltaromaticum_A42_bc86__testmultiplegenomes.RAST.CDS.2776 or Carnobacterium_maltaromaticum_A42_bc86__testmultiplegenomes.RAST.CDS.2775 or Carnobacterium_maltaromaticum_A42_bc86__testmultiplegenomes.RAST.CDS.2777 | -
Anteisopentadecanoyl-lipoteichoic acid synthesis n=24 unlinked D-alanine substituted | Anteisopentadecanoyllipoteichoic acid (n=24), linked, unsubstituted + 24 D-alanine + 24 ATP => Anteisopentadecanoyllipoteichoic acid (n=24), linked, D-alanine substituted + 24 AMP + 24 H2O + 24 Diphosphate | cytosol | - | Carnobacterium_maltaromaticum_A42_bc86__testmultiplegenomes.RAST.CDS.2777 or Carnobacterium_maltaromaticum_A42_bc86__testmultiplegenomes.RAST.CDS.2776 or Carnobacterium_maltaromaticum_A42_bc86__testmultiplegenomes.RAST.CDS.2775 | -
Anteisoheptadecanoyl-lipoteichoic acid synthesis n=24 unlinked D-alanine substituted | Anteisoheptadecanoyllipoteichoic acid (n=24), linked, unsubstituted + 24 D-alanine + 24 ATP => Anteisoheptadecanoyllipoteichoic acid (n=24), linked, D-alanine substituted + 24 AMP + 24 H2O + 24 Diphosphate | cytosol | - | Carnobacterium_maltaromaticum_A42_bc86__testmultiplegenomes.RAST.CDS.2775 or Carnobacterium_maltaromaticum_A42_bc86__testmultiplegenomes.RAST.CDS.2776 or Carnobacterium_maltaromaticum_A42_bc86__testmultiplegenomes.RAST.CDS.2777 | -
Isotetradecanoyl-lipoteichoic acid synthesis n=24 unlinked D-alanine substituted | 24 D-alanine + 24 ATP + Isotetradecanoyllipoteichoic acid (n=24), linked, unsubstituted => 24 AMP + 24 H2O + Isotetradecanoyllipoteichoic acid (n=24), linked, D-alanine substituted + 24 Diphosphate | cytosol | - | Carnobacterium_maltaromaticum_A42_bc86__testmultiplegenomes.RAST.CDS.2775 or Carnobacterium_maltaromaticum_A42_bc86__testmultiplegenomes.RAST.CDS.2776 or Carnobacterium_maltaromaticum_A42_bc86__testmultiplegenomes.RAST.CDS.2777 | -
Isopentadecanoyl-lipoteichoic acid synthesis n=24 unlinked D-alanine substituted | 24 D-alanine + 24 ATP + Isopentadecanoyllipoteichoic acid (n=24), linked, unsubstituted => 24 AMP + 24 H2O + Isopentadecanoyllipoteichoic acid (n=24), linked, D-alanine substituted + 24 Diphosphate | cytosol | - | Carnobacterium_maltaromaticum_A42_bc86__testmultiplegenomes.RAST.CDS.2775 or Carnobacterium_maltaromaticum_A42_bc86__testmultiplegenomes.RAST.CDS.2776 or Carnobacterium_maltaromaticum_A42_bc86__testmultiplegenomes.RAST.CDS.2777 | -
Isohexadecanoyl-lipoteichoic acid synthesis n=24 unlinked D-alanine substituted | 24 D-alanine + 24 ATP + Isohexadecanoyllipoteichoic acid (n=24), linked, unsubstituted => 24 AMP + 24 H2O + Isohexadecanoyllipoteichoic acid (n=24), linked, D-alanine substituted + 24 Diphosphate | cytosol | - | Carnobacterium_maltaromaticum_A42_bc86__testmultiplegenomes.RAST.CDS.2777 or Carnobacterium_maltaromaticum_A42_bc86__testmultiplegenomes.RAST.CDS.2775 or Carnobacterium_maltaromaticum_A42_bc86__testmultiplegenomes.RAST.CDS.2776 | -
Isoheptadecanoyl-lipoteichoic acid synthesis n=24 unlinked D-alanine substituted | 24 D-alanine + 24 ATP + Isoheptadecanoyllipoteichoic acid (n=24), linked, unsubstituted => 24 AMP + 24 H2O + Isoheptadecanoyllipoteichoic acid (n=24), linked, D-alanine substituted + 24 Diphosphate | cytosol | - | Carnobacterium_maltaromaticum_A42_bc86__testmultiplegenomes.RAST.CDS.2776 or Carnobacterium_maltaromaticum_A42_bc86__testmultiplegenomes.RAST.CDS.2775 or Carnobacterium_maltaromaticum_A42_bc86__testmultiplegenomes.RAST.CDS.2777 | -
murein D,D-endopeptidase (murein4px4px4p) (periplasm) | H2O + three disacharide linked murein units (tetrapeptide crosslinked tetrapeptide (A2pm->D-ala) & tetrapeptide corsslinked tetrapepti... <Preview truncated at 128 characters> <=> three disacharide linked murein units (tetrapeptide crosslinked tetrapeptide (A2pm->D-ala), one uncrosslinked tetrapaptide) (mid... <Preview truncated at 128 characters> | cytosol | - | Carnobacterium_maltaromaticum_A42_bc86__testmultiplegenomes.RAST.CDS.1033 or Carnobacterium_maltaromaticum_A42_bc86__testmultiplegenomes.RAST.CDS.30 or Carnobacterium_maltaromaticum_A42_bc86__testmultiplegenomes.RAST.CDS.1113 or Carnobacterium_maltaromaticum_A42_bc86__testmultiplegenomes.RAST.CDS.1032 or Carnobacterium_maltaromaticum_A42_bc86__testmultiplegenomes.RAST.CDS.1031 or Carnobacterium_maltaromaticum_A42_bc86__testmultiplegenomes.RAST.CDS.271 | -
phosphoglucosamine mutase | D-Glucosamine 1-phosphate <=> D-Glucosamine 6-phosphate | cytosol | 5.4.2.10 | Carnobacterium_maltaromaticum_A42_bc86__testmultiplegenomes.RAST.CDS.828 or Carnobacterium_maltaromaticum_A42_bc86__testmultiplegenomes.RAST.CDS.3310 | -
DTDP-4-Dehydrorhamnose 3, 5-Epimerase | dTDP-4-dehydro-6-deoxy-alpha-D-glucose(2-) => dTDP-4-dehydro-6-deoxy-L-mannose(2-) | cytosol | 5.1.3.13 | Carnobacterium_maltaromaticum_A42_bc86__testmultiplegenomes.RAST.CDS.3383 | -
dTDP-6-deoxy-L-mannose:NADP+ 4-oxidoreductase | GDP-L-rhamnose + NADP+ <=> GDP-4-oxo-L-rhamnose + H+ + NADPH | cytosol | - | Carnobacterium_maltaromaticum_A42_bc86__testmultiplegenomes.RAST.CDS.3381 | -
myristoyl-lipoteichoic acid synthesis (n=24), linked, unsubstituted | 24 CDPglycerol + Diglucosyl-1,2 dimyristoylglycerol <=> 24 CMP + 24 H+ + Myristoyllipoteichoic acid (n=24), linked, unsubstituted | cytosol | - | Carnobacterium_maltaromaticum_A42_bc86__testmultiplegenomes.RAST.CDS.1010 | -
Myristoyl-lipoteichoic acid synthesis n=24 linked glucose substituted | Myristoyllipoteichoic acid (n=24), linked, unsubstituted + 24 UDPglucose <=> 24 H+ + Myristoyllipoteichoic acid (n=24), linked, glucose substituted + 24 UDP | cytosol | - | Carnobacterium_maltaromaticum_A42_bc86__testmultiplegenomes.RAST.CDS.21 or Carnobacterium_maltaromaticum_A42_bc86__testmultiplegenomes.RAST.CDS.22 or Carnobacterium_maltaromaticum_A42_bc86__testmultiplegenomes.RAST.CDS.20 | -
myristoyl-lipoteichoic acid synthesis (n=24), linked, N-acetylglucosamine substituted | Myristoyllipoteichoic acid (n=24), linked, unsubstituted + 24 UDP-N-acetyl-alpha-D-glucosamine(2-) <=> 24 H+ + Myristoyllipoteichoic acid (n=24), linked, N-acetyl-D-glucosamine + 24 UDP | cytosol | - | Carnobacterium_maltaromaticum_A42_bc86__testmultiplegenomes.RAST.CDS.3362 or Carnobacterium_maltaromaticum_A42_bc86__testmultiplegenomes.RAST.CDS.3363 | -
palmitoyl-lipoteichoic acid synthesis (n=24), linked, unsubstituted | 24 CDPglycerol + Diglucosyl-1,2 dipalmitoylglycerol <=> 24 CMP + 24 H+ + Palmitoyllipoteichoic acid (n=24), linked, unsubstituted | cytosol | - | Carnobacterium_maltaromaticum_A42_bc86__testmultiplegenomes.RAST.CDS.1010 | -
Palmitoyl-lipoteichoic acid synthesis n=24 linked glucose substituted | Palmitoyllipoteichoic acid (n=24), linked, unsubstituted + 24 UDPglucose <=> 24 H+ + Palmitoyllipoteichoic acid (n=24), linked, glucose substituted + 24 UDP | cytosol | - | Carnobacterium_maltaromaticum_A42_bc86__testmultiplegenomes.RAST.CDS.22 or Carnobacterium_maltaromaticum_A42_bc86__testmultiplegenomes.RAST.CDS.21 or Carnobacterium_maltaromaticum_A42_bc86__testmultiplegenomes.RAST.CDS.20 | -
palmitoyl-lipoteichoic acid synthesis (n=24), linked, N-acetylglucosamine substituted | Palmitoyllipoteichoic acid (n=24), linked, unsubstituted + 24 UDP-N-acetyl-alpha-D-glucosamine(2-) <=> 24 H+ + Palmitoyllipoteichoic acid (n=24), linked, N-acetyl-D-glucosamine + 24 UDP | cytosol | - | Carnobacterium_maltaromaticum_A42_bc86__testmultiplegenomes.RAST.CDS.3363 or Carnobacterium_maltaromaticum_A42_bc86__testmultiplegenomes.RAST.CDS.3362 | -
stearoyl-lipoteichoic acid synthesis (n=24), linked, unsubstituted | 24 CDPglycerol + Diglucosyl-1,2 distearoylglycerol <=> 24 CMP + 24 H+ + Stearoyllipoteichoic acid (n=24), linked, unsubstituted | cytosol | - | Carnobacterium_maltaromaticum_A42_bc86__testmultiplegenomes.RAST.CDS.1010 | -
Stearoyl-lipoteichoic acsd synthesis n=24 linked glucose substituted | Stearoyllipoteichoic acid (n=24), linked, unsubstituted + 24 UDPglucose <=> 24 H+ + Stearoyllipoteichoic acid (n=24), linked, glucose substituted + 24 UDP | cytosol | - | Carnobacterium_maltaromaticum_A42_bc86__testmultiplegenomes.RAST.CDS.20 or Carnobacterium_maltaromaticum_A42_bc86__testmultiplegenomes.RAST.CDS.21 or Carnobacterium_maltaromaticum_A42_bc86__testmultiplegenomes.RAST.CDS.22 | -
stearoyl-lipoteichoic acid synthesis (n=24), linked, N-acetylglucosamine substituted | Stearoyllipoteichoic acid (n=24), linked, unsubstituted + 24 UDP-N-acetyl-alpha-D-glucosamine(2-) <=> 24 H+ + Stearoyllipoteichoic acid (n=24), linked, N-acetyl-D-glucosamine + 24 UDP | cytosol | - | Carnobacterium_maltaromaticum_A42_bc86__testmultiplegenomes.RAST.CDS.3363 or Carnobacterium_maltaromaticum_A42_bc86__testmultiplegenomes.RAST.CDS.3362 | -
anteisopentadecanoyl-lipoteichoic acid synthesis (n=24), linked, unsubstituted | 24 CDPglycerol + Diglucosyl-1,2 dianteisopentadecanoylglycerol <=> Anteisopentadecanoyllipoteichoic acid (n=24), linked, unsubstituted + 24 CMP + 24 H+ | cytosol | - | Carnobacterium_maltaromaticum_A42_bc86__testmultiplegenomes.RAST.CDS.1010 | -
anteisopentadecanoyl-lipoteichoic acid synthesis (n=24), linked, N-acetylglucosamine substituted | Anteisopentadecanoyllipoteichoic acid (n=24), linked, unsubstituted + 24 UDP-N-acetyl-alpha-D-glucosamine(2-) <=> Anteisopentadecanoyllipoteichoic acid (n=24), linked, N-acetyl-D-glucosamine + 24 H+ + 24 UDP | cytosol | - | Carnobacterium_maltaromaticum_A42_bc86__testmultiplegenomes.RAST.CDS.3363 or Carnobacterium_maltaromaticum_A42_bc86__testmultiplegenomes.RAST.CDS.3362 | -
anteisoheptadecanoyl-lipoteichoic acid synthesis (n=24), linked, unsubstituted | 24 CDPglycerol + Diglucosyl-1,2 dianteisoheptadecanoylglycerol <=> Anteisoheptadecanoyllipoteichoic acid (n=24), linked, unsubstituted + 24 CMP + 24 H+ | cytosol | - | Carnobacterium_maltaromaticum_A42_bc86__testmultiplegenomes.RAST.CDS.1010 | -
isotetradecanoyl-lipoteichoic acid synthesis (n=24), linked, unsubstituted | 24 CDPglycerol + Diglucosyl-1,2 diisotetradecanoylglycerol <=> 24 CMP + 24 H+ + Isotetradecanoyllipoteichoic acid (n=24), linked, unsubstituted | cytosol | - | Carnobacterium_maltaromaticum_A42_bc86__testmultiplegenomes.RAST.CDS.1010 | -
Isotetradecanoyl-lipoteichoic acid synthesis n=24 linked glucose substituted | Isotetradecanoyllipoteichoic acid (n=24), linked, unsubstituted + 24 UDPglucose <=> 24 H+ + Isotetradecanoyllipoteichoic acid (n=24), linked, glucose substituted + 24 UDP | cytosol | - | Carnobacterium_maltaromaticum_A42_bc86__testmultiplegenomes.RAST.CDS.20 or Carnobacterium_maltaromaticum_A42_bc86__testmultiplegenomes.RAST.CDS.21 or Carnobacterium_maltaromaticum_A42_bc86__testmultiplegenomes.RAST.CDS.22 | -
isotetradecanoyl-lipoteichoic acid synthesis (n=24), linked, N-acetylglucosamine substituted | Isotetradecanoyllipoteichoic acid (n=24), linked, unsubstituted + 24 UDP-N-acetyl-alpha-D-glucosamine(2-) <=> 24 H+ + Isotetradecanoyllipoteichoic acid (n=24), linked, N-acetyl-D-glucosamine + 24 UDP | cytosol | - | Carnobacterium_maltaromaticum_A42_bc86__testmultiplegenomes.RAST.CDS.3362 or Carnobacterium_maltaromaticum_A42_bc86__testmultiplegenomes.RAST.CDS.3363 | -
isopentadecanoyl-lipoteichoic acid synthesis (n=24), linked, unsubstituted | 24 CDPglycerol + Diglucosyl-1,2 diisopentadecanoylglycerol <=> 24 CMP + 24 H+ + Isopentadecanoyllipoteichoic acid (n=24), linked, unsubstituted | cytosol | - | Carnobacterium_maltaromaticum_A42_bc86__testmultiplegenomes.RAST.CDS.1010 | -
isopentadecanoyl-lipoteichoic acid synthesis (n=24), linked, N-acetylglucosamine substituted | Isopentadecanoyllipoteichoic acid (n=24), linked, unsubstituted + 24 UDP-N-acetyl-alpha-D-glucosamine(2-) <=> 24 H+ + Isopentadecanoyllipoteichoic acid (n=24), linked, N-acetyl-D-glucosamine + 24 UDP | cytosol | - | Carnobacterium_maltaromaticum_A42_bc86__testmultiplegenomes.RAST.CDS.3363 or Carnobacterium_maltaromaticum_A42_bc86__testmultiplegenomes.RAST.CDS.3362 | -
isohexadecanoyl-lipoteichoic acid synthesis (n=24), linked, unsubstituted | 24 CDPglycerol + Diglucosyl-1,2 diisohexadecanoylglycerol <=> 24 CMP + 24 H+ + Isohexadecanoyllipoteichoic acid (n=24), linked, unsubstituted | cytosol | - | Carnobacterium_maltaromaticum_A42_bc86__testmultiplegenomes.RAST.CDS.1010 | -
Isohexadecanoyl-lipoteichoic acid synthesis n=24 linked glucose substituted | Isohexadecanoyllipoteichoic acid (n=24), linked, unsubstituted + 24 UDPglucose <=> 24 H+ + Isohexadecanoyllipoteichoic acid (n=24), linked, glucose substituted + 24 UDP | cytosol | - | Carnobacterium_maltaromaticum_A42_bc86__testmultiplegenomes.RAST.CDS.20 or Carnobacterium_maltaromaticum_A42_bc86__testmultiplegenomes.RAST.CDS.21 or Carnobacterium_maltaromaticum_A42_bc86__testmultiplegenomes.RAST.CDS.22 | -
isohexadecanoyl-lipoteichoic acid synthesis (n=24), linked, N-acetylglucosamine substituted | Isohexadecanoyllipoteichoic acid (n=24), linked, unsubstituted + 24 UDP-N-acetyl-alpha-D-glucosamine(2-) <=> 24 H+ + Isohexadecanoyllipoteichoic acid (n=24), linked, N-acetyl-D-glucosamine + 24 UDP | cytosol | - | Carnobacterium_maltaromaticum_A42_bc86__testmultiplegenomes.RAST.CDS.3363 or Carnobacterium_maltaromaticum_A42_bc86__testmultiplegenomes.RAST.CDS.3362 | -
isoheptadecanoyl-lipoteichoic acid synthesis (n=24), linked, unsubstituted | 24 CDPglycerol + Diglucosyl-1,2 diisoheptadecanoylglycerol <=> 24 CMP + 24 H+ + Isoheptadecanoyllipoteichoic acid (n=24), linked, unsubstituted | cytosol | - | Carnobacterium_maltaromaticum_A42_bc86__testmultiplegenomes.RAST.CDS.1010 | -
teichuronic acid n=45 unlinked GalNAc-GlcA repeated | 45 UDP-N-acetyl-D-galactosamine(2-) + 45 UDP-D-glucuronate <=> 45 H+ + teichuronic acid (GlcA + GalNac, 45 repeating unit) + 45 UDP + 45 UMP | cytosol | - | Carnobacterium_maltaromaticum_A42_bc86__testmultiplegenomes.RAST.CDS.3795 and Carnobacterium_maltaromaticum_A42_bc86__testmultiplegenomes.RAST.CDS.3797 | -
UDP-N-acetylmuramoyl-L-alanyl-D-glutamyl-L-lysine:alanyl-D-alanine | D-Alanyl-D-alanine + ATP + UDP-N-acetylmuramoyl-L-alanyl-gamma-D-glutamyl-L-lysine <=> ADP + H+ + phosphate + UDP-N-acetylmuramoyl-L-alanyl-gamma-D-glutamyl-L-lysyl-D-alanyl-D-alanine | cytosol | - | Carnobacterium_maltaromaticum_A42_bc86__testmultiplegenomes.RAST.CDS.800 | -
phospho-N-acetylmuramoyl-pentapeptide-transferase (gamma-glutamate) | UDP-N-acetylmuramoyl-L-alanyl-gamma-D-glutamyl-L-lysyl-D-alanyl-D-alanine + Undecaprenyl phosphate => Undecaprenyl-diphospho-N-acetylmuramoyl-L-alanyl-gamma-D-glutamyl-L-lysyl-D-alanyl-D-alanine + UMP | cytosol | 2.7.8.13 | Carnobacterium_maltaromaticum_A42_bc86__testmultiplegenomes.RAST.CDS.1525 | -
UDP-N-acetylglucosamine-N-acetylmuramyl-(pentapeptide)pyrophosphoryl-undecaprenol N-acetylglucosamine transferase | Undecaprenyl-diphospho-N-acetylmuramoyl-L-alanyl-gamma-D-glutamyl-L-lysyl-D-alanyl-D-alanine + UDP-N-acetyl-alpha-D-glucosamine(2-) => H+ + Undecaprenyl-diphospho-N-acetylmuramoyl-(N-acetylglucosamine)-L-alanyl-gamma-D-glutamyl-L-lysyl-D-alanyl-D-alanine + UDP | cytosol | 2.4.1.227 | Carnobacterium_maltaromaticum_A42_bc86__testmultiplegenomes.RAST.CDS.1527 | -
glutamine synthetase (uaaGgla) | ATP + Ammonium + Undecaprenyl-diphospho-N-acetylmuramoyl-(N-acetylglucosamine)-L-alanyl-gamma-D-glutamyl-L-lysyl-D-alanyl-D-alanine => ADP + H+ + phosphate + Undecaprenyl-diphospho-N-acetylmuramoyl-(N-acetylglucosamine)-L-alanyl-D-isoglutaminyl-L-lysyl-D-alanyl-D-alanine | cytosol | 6.3.1.2, 6.3.5.- | Carnobacterium_maltaromaticum_A42_bc86__testmultiplegenomes.RAST.CDS.2577 or Carnobacterium_maltaromaticum_A42_bc86__testmultiplegenomes.RAST.CDS.2576 | -
UDP-N-acetylenolpyruvoylglucosamine reductase | H+ + NADPH + UDP-N-acetyl-3-O-(1-carboxyvinyl)-D-glucosamine => NADP+ + UDP-N-acetylmuramate | cytosol | 1.3.1.98 | Carnobacterium_maltaromaticum_A42_bc86__testmultiplegenomes.RAST.CDS.4037 | -
UDP-N-acetylmuramoyl-L-alanine synthetase | L-alanine + ATP + UDP-N-acetylmuramate => ADP + H+ + phosphate + UDP-N-acetylmuramoyl-L-alanine | cytosol | 6.3.2.8 | Carnobacterium_maltaromaticum_A42_bc86__testmultiplegenomes.RAST.CDS.1458 or Carnobacterium_maltaromaticum_A42_bc86__testmultiplegenomes.RAST.CDS.1459 | -
UDP-N-acetylmuramoyl-L-alanyl-D-glutamate synthetase | ATP + D-Glutamate + UDP-N-acetylmuramoyl-L-alanine => ADP + H+ + phosphate + UDP-N-acetylmuramoyl-L-alanyl-D-glutamate | cytosol | 6.3.2.9 | Carnobacterium_maltaromaticum_A42_bc86__testmultiplegenomes.RAST.CDS.1526 | -
UDP-N-acetylmuramoyl-L-alanyl-D-glutamyl-meso-2,6-diaminopimelate synthetase | meso-2,6-Diaminoheptanedioate + ATP + UDP-N-acetylmuramoyl-L-alanyl-D-glutamate => ADP + H+ + phosphate + UDP-N-acetylmuramoyl-L-alanyl-D-gamma-glutamyl-meso-2,6-diaminopimelate | cytosol | 6.3.2.13 | Carnobacterium_maltaromaticum_A42_bc86__testmultiplegenomes.RAST.CDS.268 or Carnobacterium_maltaromaticum_A42_bc86__testmultiplegenomes.RAST.CDS.1524 | -
UDP-N-acetylmuramoyl-L-alanyl-D-glutamyl-meso-2,6-diaminopimeloyl-D-alanyl-D-alanine synthetase | D-Alanyl-D-alanine + ATP + UDP-N-acetylmuramoyl-L-alanyl-D-gamma-glutamyl-meso-2,6-diaminopimelate => ADP + H+ + phosphate + UDP-N-acetylmuramoyl-L-alanyl-D-glutamyl-meso-2,6-diaminopimeloyl-D-alanyl-D-alanine | cytosol | 6.3.2.10 | Carnobacterium_maltaromaticum_A42_bc86__testmultiplegenomes.RAST.CDS.800 | -
phospho-N-acetylmuramoyl-pentapeptide-transferase (meso-2,6-diaminopimelate) | Undecaprenyl phosphate + UDP-N-acetylmuramoyl-L-alanyl-D-glutamyl-meso-2,6-diaminopimeloyl-D-alanyl-D-alanine => Undecaprenyl-diphospho-N-acetylmuramoyl-L-alanyl-D-glutamyl-meso-2,6-diaminopimeloyl-D-alanyl-D-alanine + UMP | cytosol | 2.7.8.13 | Carnobacterium_maltaromaticum_A42_bc86__testmultiplegenomes.RAST.CDS.1525 | -
UDP-N-acetylglucosamine-N-acetylmuramyl-(pentapeptide)pyrophosphoryl-undecaprenol N-acetylglucosamine transferase | UDP-N-acetyl-alpha-D-glucosamine(2-) + Undecaprenyl-diphospho-N-acetylmuramoyl-L-alanyl-D-glutamyl-meso-2,6-diaminopimeloyl-D-alanyl-D-alanine => H+ + Undecaprenyl-diphospho-N-acetylmuramoyl-(N-acetylglucosamine)-L-ala-D-glu-meso-2,6-diaminopimeloyl-D-ala-D-ala + UDP | cytosol | 2.4.1.227 | Carnobacterium_maltaromaticum_A42_bc86__testmultiplegenomes.RAST.CDS.1527 | -
glutamine synthetase (uaagmda) | ATP + Ammonium + Undecaprenyl-diphospho-N-acetylmuramoyl-(N-acetylglucosamine)-L-ala-D-glu-meso-2,6-diaminopimeloyl-D-ala-D-ala => ADP + H+ + phosphate + Undecaprenyl-diphospho-N-acetylmuramoyl-(N-acetylglucosamine)-L-alanyl-D-glutaminyl-meso-2,6-diaminopimeloyl-D-alanyl-D-alanine | cytosol | 6.3.1.2 | Carnobacterium_maltaromaticum_A42_bc86__testmultiplegenomes.RAST.CDS.2577 or Carnobacterium_maltaromaticum_A42_bc86__testmultiplegenomes.RAST.CDS.2576 | -
Peptidoglycan subunit synthesis | Peptidoglycan polymer (n-1 subunits) + H+ + Undecaprenyl-diphospho-N-acetylmuramoyl-(N-acetylglucosamine)-L-ala-D-glu-meso-2,6-diaminopimeloyl-D-ala-D-ala => Peptidoglycan polymer (n subunits) + CO2 + Undecaprenyl diphosphate | cytosol | - | Carnobacterium_maltaromaticum_A42_bc86__testmultiplegenomes.RAST.CDS.2749 or Carnobacterium_maltaromaticum_A42_bc86__testmultiplegenomes.RAST.CDS.2747 or Carnobacterium_maltaromaticum_A42_bc86__testmultiplegenomes.RAST.CDS.1427 or Carnobacterium_maltaromaticum_A42_bc86__testmultiplegenomes.RAST.CDS.2009 or Carnobacterium_maltaromaticum_A42_bc86__testmultiplegenomes.RAST.CDS.2010 or Carnobacterium_maltaromaticum_A42_bc86__testmultiplegenomes.RAST.CDS.2011 or Carnobacterium_maltaromaticum_A42_bc86__testmultiplegenomes.RAST.CDS.2748 | -
undecaprenyl-diphosphatase | H2O + Undecaprenyl diphosphate => H+ + phosphate + Undecaprenyl phosphate | cytosol | - | Carnobacterium_maltaromaticum_A42_bc86__testmultiplegenomes.RAST.CDS.923 | -
UDP-N-acetylglucosamine:undecaprenylphosphate N-acetylglucosamine -1-phosphate transferase | UDP-N-acetyl-alpha-D-glucosamine(2-) + Undecaprenyl phosphate => UMP + Undecaprenyl diphospho N-acetyl-glucosamine | cytosol | - | Carnobacterium_maltaromaticum_A42_bc86__testmultiplegenomes.RAST.CDS.3362 or Carnobacterium_maltaromaticum_A42_bc86__testmultiplegenomes.RAST.CDS.3363 | -
UDP-N-acetylmuramoyl-L-alanyl-D-gamma-glutamyl-meso-2,6-diaminopimelate-D-alanine L,D-carboxypeptidase | H2O + UDP-N-acetylmuramoyl-L-alanyl-D-gamma-glutamyl-meso-2,6-diaminopimelate-D-alanine => D-alanine + UDP-N-acetylmuramoyl-L-alanyl-D-gamma-glutamyl-meso-2,6-diaminopimelate | cytosol | - | Carnobacterium_maltaromaticum_A42_bc86__testmultiplegenomes.RAST.CDS.2301 or Carnobacterium_maltaromaticum_A42_bc86__testmultiplegenomes.RAST.CDS.2111 or Carnobacterium_maltaromaticum_A42_bc86__testmultiplegenomes.RAST.CDS.2302 | -
URFGTT | 2-Octaprenyl-6-methoxy-1,4-benzoquinone + S-Adenosyl-L-methionine => 2-Octaprenyl-3-methyl-6-methoxy-1,4-benzoquinone + S-Adenosyl-L-homocysteine + H+ | cytosol | 2.1.1.163, 2.1.1.201 | Carnobacterium_maltaromaticum_A42_bc86__testmultiplegenomes.RAST.CDS.756 or Carnobacterium_maltaromaticum_A42_bc86__testmultiplegenomes.RAST.CDS.757 | -

Genes: Carnobacterium_maltaromaticum_A42_bc86__testmultiplegenomes.RAST.CDS.3362, Carnobacterium_maltaromaticum_A42_bc86__testmultiplegenomes.RAST.CDS.3363, Carnobacterium_maltaromaticum_A42_bc86__testmultiplegenomes.RAST.CDS.854, Carnobacterium_maltaromaticum_A42_bc86__testmultiplegenomes.RAST.CDS.918, Carnobacterium_maltaromaticum_A42_bc86__testmultiplegenomes.RAST.CDS.853, Carnobacterium_maltaromaticum_A42_bc86__testmultiplegenomes.RAST.CDS.3812, Carnobacterium_maltaromaticum_A42_bc86__testmultiplegenomes.RAST.CDS.3396, Carnobacterium_maltaromaticum_A42_bc86__testmultiplegenomes.RAST.CDS.3988, Carnobacterium_maltaromaticum_A42_bc86__testmultiplegenomes.RAST.CDS.2278, Carnobacterium_maltaromaticum_A42_bc86__testmultiplegenomes.RAST.CDS.1115, Carnobacterium_maltaromaticum_A42_bc86__testmultiplegenomes.RAST.CDS.877, Carnobacterium_maltaromaticum_A42_bc86__testmultiplegenomes.RAST.CDS.2779, Carnobacterium_maltaromaticum_A42_bc86__testmultiplegenomes.RAST.CDS.2775, Carnobacterium_maltaromaticum_A42_bc86__testmultiplegenomes.RAST.CDS.2776, Carnobacterium_maltaromaticum_A42_bc86__testmultiplegenomes.RAST.CDS.2777, Carnobacterium_maltaromaticum_A42_bc86__testmultiplegenomes.RAST.CDS.2780, Carnobacterium_maltaromaticum_A42_bc86__testmultiplegenomes.RAST.CDS.865, Carnobacterium_maltaromaticum_A42_bc86__testmultiplegenomes.RAST.CDS.864, Carnobacterium_maltaromaticum_A42_bc86__testmultiplegenomes.RAST.CDS.1010, Carnobacterium_maltaromaticum_A42_bc86__testmultiplegenomes.RAST.CDS.584, Carnobacterium_maltaromaticum_A42_bc86__testmultiplegenomes.RAST.CDS.582, Carnobacterium_maltaromaticum_A42_bc86__testmultiplegenomes.RAST.CDS.583, Carnobacterium_maltaromaticum_A42_bc86__testmultiplegenomes.RAST.CDS.581, Carnobacterium_maltaromaticum_A42_bc86__testmultiplegenomes.RAST.CDS.580, Carnobacterium_maltaromaticum_A42_bc86__testmultiplegenomes.RAST.CDS.608, Carnobacterium_maltaromaticum_A42_bc86__testmultiplegenomes.RAST.CDS.607, Carnobacterium_maltaromaticum_A42_bc86__testmultiplegenomes.RAST.CDS.2576, Carnobacterium_maltaromaticum_A42_bc86__testmultiplegenomes.RAST.CDS.2577, Carnobacterium_maltaromaticum_A42_bc86__testmultiplegenomes.RAST.CDS.271, Carnobacterium_maltaromaticum_A42_bc86__testmultiplegenomes.RAST.CDS.1031, Carnobacterium_maltaromaticum_A42_bc86__testmultiplegenomes.RAST.CDS.1032, Carnobacterium_maltaromaticum_A42_bc86__testmultiplegenomes.RAST.CDS.30, Carnobacterium_maltaromaticum_A42_bc86__testmultiplegenomes.RAST.CDS.1113, Carnobacterium_maltaromaticum_A42_bc86__testmultiplegenomes.RAST.CDS.1033, Carnobacterium_maltaromaticum_A42_bc86__testmultiplegenomes.RAST.CDS.1525, Carnobacterium_maltaromaticum_A42_bc86__testmultiplegenomes.RAST.CDS.2749, Carnobacterium_maltaromaticum_A42_bc86__testmultiplegenomes.RAST.CDS.2747, Carnobacterium_maltaromaticum_A42_bc86__testmultiplegenomes.RAST.CDS.1427, Carnobacterium_maltaromaticum_A42_bc86__testmultiplegenomes.RAST.CDS.2009, Carnobacterium_maltaromaticum_A42_bc86__testmultiplegenomes.RAST.CDS.2010, Carnobacterium_maltaromaticum_A42_bc86__testmultiplegenomes.RAST.CDS.2011, Carnobacterium_maltaromaticum_A42_bc86__testmultiplegenomes.RAST.CDS.2748, Carnobacterium_maltaromaticum_A42_bc86__testmultiplegenomes.RAST.CDS.828, Carnobacterium_maltaromaticum_A42_bc86__testmultiplegenomes.RAST.CDS.3310, Carnobacterium_maltaromaticum_A42_bc86__testmultiplegenomes.RAST.CDS.22, Carnobacterium_maltaromaticum_A42_bc86__testmultiplegenomes.RAST.CDS.21, Carnobacterium_maltaromaticum_A42_bc86__testmultiplegenomes.RAST.CDS.20, Carnobacterium_maltaromaticum_A42_bc86__testmultiplegenomes.RAST.CDS.3383, Carnobacterium_maltaromaticum_A42_bc86__testmultiplegenomes.RAST.CDS.3381, Carnobacterium_maltaromaticum_A42_bc86__testmultiplegenomes.RAST.CDS.3795, Carnobacterium_maltaromaticum_A42_bc86__testmultiplegenomes.RAST.CDS.3797, Carnobacterium_maltaromaticum_A42_bc86__testmultiplegenomes.RAST.CDS.268, Carnobacterium_maltaromaticum_A42_bc86__testmultiplegenomes.RAST.CDS.1524, Carnobacterium_maltaromaticum_A42_bc86__testmultiplegenomes.RAST.CDS.800, Carnobacterium_maltaromaticum_A42_bc86__testmultiplegenomes.RAST.CDS.1527, Carnobacterium_maltaromaticum_A42_bc86__testmultiplegenomes.RAST.CDS.1526, Carnobacterium_maltaromaticum_A42_bc86__testmultiplegenomes.RAST.CDS.1458, Carnobacterium_maltaromaticum_A42_bc86__testmultiplegenomes.RAST.CDS.1459, Carnobacterium_maltaromaticum_A42_bc86__testmultiplegenomes.RAST.CDS.4037, Carnobacterium_maltaromaticum_A42_bc86__testmultiplegenomes.RAST.CDS.923, Carnobacterium_maltaromaticum_A42_bc86__testmultiplegenomes.RAST.CDS.2301, Carnobacterium_maltaromaticum_A42_bc86__testmultiplegenomes.RAST.CDS.2111, Carnobacterium_maltaromaticum_A42_bc86__testmultiplegenomes.RAST.CDS.2302, Carnobacterium_maltaromaticum_A42_bc86__testmultiplegenomes.RAST.CDS.756, Carnobacterium_maltaromaticum_A42_bc86__testmultiplegenomes.RAST.CDS.757

Subsystem: Cell wall biosynthesis